triacylglycerol degradation in an organism or community that the file does not name
Subsystem of metaCycRxns (SysBioChalmers/RAVEN), a genome-scale metabolic model of an organism or community that the file does not name. It holds 3 reactions.

- Triacylglycerols + H2O => 1,2-Diacyl-sn-glycerol + Fatty-Acids + H+. GA 56 (EC 3.1.1.34, 3.1.1.3), no gene assigned.
- 1,2-Diacyl-sn-glycerol + H2O => CPD-409 + Fatty-Acids + H+. RXN-1602 (EC 3.1.1.79, 3.1.1.34), no gene assigned. PMID 10940339, 7240206, 14169138, 8912675.
- CPD-409 + H2O => Fatty-Acids + Glycerol + H+. RXN-12437 (EC 3.1.1.23, 3.1.1.79), no gene assigned. PMID 21477884.